Organism: Homo sapiens
Category: Metabolite Pathway / Metabolic

Description:
A triglyceride (TG, triacylglycerol, TAG, or triacylglyceride) is an ester derived from glycerol and three fatty acids. Triglycerides are the main constituents of body fat in humans and other animals, as well as vegetable fat. They are also present in the blood to enable the bidirectional transference of adipose fat and blood glucose from the liver, and are a major component of human skin oils. (Wikipedia) De novo biosynthesis of triglycerides is also known as the phosphatidic acid pathway, and it is mainly associated with the liver and adipose tissue. All membrane-localized enzymes are coloured dark green in the image. First, dihydroxyacetone phosphate (or glycerone phosphate) from glycolysis is used by the cytosolic enzyme glycerol-3-phosphate dehydrogenase [NAD(+)] to synthesize sn-glycerol 3-phosphate. Second, the mitochondrial outer membrane enzyme glycerol-3-phosphate acyltransferase esterifies an acyl-group to the sn-1 position of sn-glycerol 3-phosphate to form 1-acyl-sn-glycerol 3-phosphate (lysophosphatidic acid or LPA). The next three steps are localized to the endoplasmic reticulum membrane. The enzyme 1-acyl-sn-glycerol-3-phosphate acyltransferase converts LPA into phosphatidic acid (1,2-diacyl-sn-glycerol 3-phosphate) by esterifying an acyl-group to the sn-2 position of the glycerol backbone. Next, magnesium-dependent phosphatidate phosphatase catalyzes the conversion of phosphatidic acid into diacylglycerol. Last, the enzyme diacylglycerol O-acyltransferase synthesizes triacylglycerol from diacylglycerol and a fatty acyl-CoA.

Proteins:
Glycerol-3-phosphate acyltransferase 1, mitochondrial (GPAM, Q9HCL2); Glycerol-3-phosphate dehydrogenase [NAD(+)], cytoplasmic (GPD1, P21695); 1-acyl-sn-glycerol-3-phosphate acyltransferase alpha (AGPAT1, Q99943); Diacylglycerol O-acyltransferase 1 (DGAT1, O75907); Phosphatidate phosphatase LPIN1 (LPIN1, Q14693)

Metabolites:
Coenzyme A; DG(16:0/24:1(15Z)/0:0); Dihydroxyacetone phosphate; Glycerol 3-phosphate; Hydrogen Ion; LPA(16:0/0:0); NAD; NADH; Nervonoyl-CoA; PA(16:0/24:1(15Z)); Palmityl-CoA; Phosphate; TG(16:0/24:1(15Z)/18:3(9Z,12Z,15Z)); Water; alpha-Linolenoyl-CoA

Reactions and transport:
1. NADH + Dihydroxyacetone phosphate + Hydrogen Ion => NAD + Glycerol 3-phosphate; catalysed by Glycerol-3-phosphate dehydrogenase [NAD(+)], cytoplasmic (GPD1)
2. Palmityl-CoA + Glycerol 3-phosphate => Coenzyme A + LPA(16:0/0:0); catalysed by Glycerol-3-phosphate acyltransferase 1, mitochondrial (GPAM)
3. Nervonoyl-CoA + LPA(16:0/0:0) => Coenzyme A + PA(16:0/24:1(15Z)); catalysed by 1-acyl-sn-glycerol-3-phosphate acyltransferase alpha (AGPAT1)
4. Water + PA(16:0/24:1(15Z)) => DG(16:0/24:1(15Z)/0:0) + Phosphate; catalysed by Phosphatidate phosphatase LPIN1 (LPIN1)
5. DG(16:0/24:1(15Z)/0:0) + alpha-Linolenoyl-CoA => Coenzyme A + TG(16:0/24:1(15Z)/18:3(9Z,12Z,15Z)); catalysed by Diacylglycerol O-acyltransferase 1 (DGAT1)

Linked pathways:
Glycolysis via Dihydroxyacetone phosphate

References:
PMID 18238778, PMID 21873652, PMID 16214399, PMID 8944226, PMID 24549054, PMID 7772607, PMID 14702039, PMID 17974005

Pathway: De Novo Triacylglycerol Biosynthesis TG(16:0/24:1(15Z)/18:3(9Z,12Z,15Z)) (SMP0017944, PW018819)